Pathway: Fatty acid degradation - Calothrix sp. 336/3
KEGG pathway calh00071
Organism: Calothrix sp. 336/3 (Prokaryotes > Bacteria > Cyanobacteriota > Calothrix)
Genes are placed on KEGG's reference pathway by orthology. The organism may not use every step.
Class: Metabolism > Lipid metabolism

[Reactions]
* Hexadecanoic acid <=> Palmitoyl-CoA. ATP + Hexadecanoic acid + CoA <=> AMP + Palmitoyl-CoA + Diphosphate (R01280, EC 6.2.1.3). Catalysed by long-chain-fatty-acid---CoA ligase: IJ00_15820.
* Primary alcohol <=> Aldehyde. Primary alcohol + NAD+ <=> Aldehyde + NADH + H+ (R00623, EC 1.1.1.1). Catalysed by S-(hydroxymethyl)glutathione dehydrogenase / alcohol dehydrogenase: IJ00_03030; acetaldehyde dehydrogenase / alcohol dehydrogenase: IJ00_03910.
* Aldehyde <=> Fatty acid. Aldehyde + NAD+ + H2O <=> Fatty acid + NADH + H+ (R00631, EC 1.2.1.3). Catalysed by aldehyde dehydrogenase (NAD+): IJ00_11675.

[Modules complete in this genome]
* beta-Oxidation, acyl-CoA synthesis (M00086)
